Biosynthesis of amino acids in an organism or community that the file does not name
Subsystem of model_aferrooxidans_tese (ruirnunes/MicrobialCommunity), a genome-scale metabolic model of an organism or community that the file does not name. It holds 101 reactions and 98 genes.

1. 2-Phospho-D-glycerate <=> Phosphoenolpyruvate + H2O, EC 4.2.1.11
   2-Phospho-D-glycerate ⇌ Phosphoenolpyruvate + H2O  (cytoplasmic)
   Genes: Afer_1589

2. ADP + Phosphoenolpyruvate => ATP + Pyruvate, EC 2.7.1.40
   ADP + Phosphoenolpyruvate → ATP + Pyruvate  (cytoplasmic)
   Genes: Afer_1114

3. Pyruvate + 2-Oxobutanoate => (S)-2-Aceto-2-hydroxybutanoate + CO2, EC 2.2.1.6
   2-Oxobutanoate + Pyruvate → (S)-2-Aceto-2-hydroxybutanoate + CO2  (cytoplasmic)
   Genes: Afer_1547 or Afer_1546 or Afer_1601

4. (S)-2-Aceto-2-hydroxybutanoate <=> (R)-3-Hydroxy-3-methyl-2-oxopentanoate, EC 1.1.1.86, 5.4.99.3
   (S)-2-Aceto-2-hydroxybutanoate ⇌ (R)-3-Hydroxy-3-methyl-2-oxopentanoate  (cytoplasmic)
   Genes: Afer_1545

5. (R)-3-Hydroxy-3-methyl-2-oxopentanoate + NADPH + H+ => (R)-2,3-Dihydroxy-3-methylpentanoate + NADP+, EC 1.1.1.86
   NADPH + (R)-3-Hydroxy-3-methyl-2-oxopentanoate + H+ → NADP+ + (R)-2,3-Dihydroxy-3-methylpentanoate  (cytoplasmic)
   Genes: Afer_1545

6. (R)-2,3-Dihydroxy-3-methylpentanoate => (S)-3-Methyl-2-oxopentanoic acid + H2O, EC 4.2.1.9
   (R)-2,3-Dihydroxy-3-methylpentanoate → (S)-3-Methyl-2-oxopentanoic acid + H2O  (cytoplasmic)
   Genes: Afer_1548

7. L-Isoleucine + 2-Oxoglutarate <=> (S)-3-Methyl-2-oxopentanoic acid + L-Glutamate, EC 2.6.1.42
   L-Isoleucine + 2-Oxoglutarate ⇌ (S)-3-Methyl-2-oxopentanoic acid + L-Glutamate  (cytoplasmic)
   Genes: Afer_1537

8. N-Acetylornithine + 2-Oxoglutarate <=> N-Acetyl-L-glutamate 5-semialdehyde + L-Glutamate, EC 2.6.1.11
   N-Acetylornithine + 2-Oxoglutarate ⇌ N-Acetyl-L-glutamate 5-semialdehyde + L-Glutamate  (cytoplasmic)
   Genes: Afer_0941 or Afer_0575 or Afer_1662 or Afer_0700

9. N-Acetyl-L-glutamate 5-semialdehyde + Orthophosphate + NADP+ <=> N-Acetyl-L-glutamate 5-phosphate + NADPH + H+, EC 1.2.1.38
   NADP+ + N-Acetyl-L-glutamate 5-semialdehyde + Orthophosphate ⇌ NADPH + N-Acetyl-L-glutamate 5-phosphate + H+  (cytoplasmic)
   Genes: Afer_1665

10. ATP + N-Acetyl-L-glutamate <=> ADP + N-Acetyl-L-glutamate 5-phosphate, EC 2.7.2.8
   N-Acetyl-L-glutamate + ATP ⇌ ADP + N-Acetyl-L-glutamate 5-phosphate  (cytoplasmic)
   Genes: Afer_1663

11. L-Phenylalanine + 2-Oxoglutarate <=> Phenylpyruvate + L-Glutamate, EC 2.6.1.57, 2.6.1.5, 2.6.1.1, 2.6.1.9
   L-Phenylalanine + 2-Oxoglutarate ⇌ Phenylpyruvate + L-Glutamate  (cytoplasmic)
   Genes: Afer_1531 or Afer_1110

12. L-Tyrosine + 2-Oxoglutarate <=> 3-(4-Hydroxyphenyl)pyruvate + L-Glutamate, EC 2.6.1.57, 2.6.1.5, 2.6.1.1, 2.6.1.9
   L-Tyrosine + 2-Oxoglutarate ⇌ 3-(4-Hydroxyphenyl)pyruvate + L-Glutamate  (cytoplasmic)
   Genes: Afer_1531 or Afer_1110

13. N-Succinyl-2-L-amino-6-oxoheptanedioate + L-Glutamate => N-Succinyl-LL-2,6-diaminoheptanedioate + 2-Oxoglutarate, EC 2.6.1.17
   L-Glutamate + N-Succinyl-2-L-amino-6-oxoheptanedioate → N-Succinyl-LL-2,6-diaminoheptanedioate + 2-Oxoglutarate  (cytoplasmic)
   Genes: Afer_1935

14. L-Glutamine + 2-Oxoglutarate + NADPH + H+ => 2 L-Glutamate + NADP+, EC 1.4.1.13
   NADPH + L-Glutamine + 2-Oxoglutarate + H+ → NADP+ + 2 L-Glutamate  (cytoplasmic)
   Genes: Afer_1987 or Afer_1450

15. ATP + L-Glutamate + Ammonia => ADP + Orthophosphate + L-Glutamine, EC 6.3.1.2
   Ammonia + ATP + L-Glutamate → L-Glutamine + ADP + Orthophosphate  (cytoplasmic)
   Genes: Afer_1967 or Afer_0871 or Afer_0242 or Afer_0243

16. N-(5'-Phospho-D-1'-ribulosylformimino)-5-amino-1-(5''-phospho-D-ribosyl)-4-imidazolecarboxamide + L-Glutamine <=> D-erythro-1-(Imidazol-4-yl)glycerol 3-phosphate + 1-(5'-Phosphoribosyl)-5-amino-4-imidazolecarboxamide + L-Glutamate, EC 4.3.2.10
   N-(5'-Phospho-D-1'-ribulosylformimino)-5-amino-1-(5''-phospho-D-ribosyl)-4-imidazolecarboxamide + L-Glutamine ⇌ D-erythro-1-(Imidazol-4-yl)glycerol 3-phosphate + 1-(5'-Phosphoribosyl)-5-amino-4-imidazolecarboxamide + L-Glutamate  (cytoplasmic)
   Genes: Afer_1108 or Afer_1106

17. D-erythro-1-(Imidazol-4-yl)glycerol 3-phosphate => 3-(Imidazol-4-yl)-2-oxopropyl phosphate + H2O, EC 4.2.1.19
   D-erythro-1-(Imidazol-4-yl)glycerol 3-phosphate → 3-(Imidazol-4-yl)-2-oxopropyl phosphate + H2O  (cytoplasmic)
   Genes: Afer_1109

18. L-Histidinol phosphate + 2-Oxoglutarate <=> 3-(Imidazol-4-yl)-2-oxopropyl phosphate + L-Glutamate, EC 2.6.1.9
   L-Histidinol phosphate + 2-Oxoglutarate ⇌ 3-(Imidazol-4-yl)-2-oxopropyl phosphate + L-Glutamate  (cytoplasmic)
   Genes: Afer_1110

19. ATP + L-Glutamate => ADP + L-Glutamyl 5-phosphate, EC 2.7.2.11
   ATP + L-Glutamate → ADP + L-Glutamyl 5-phosphate  (cytoplasmic)
   Genes: Afer_0774

20. L-Glutamyl 5-phosphate + NADPH + H+ => L-Glutamate 5-semialdehyde + Orthophosphate + NADP+, EC 1.2.1.41
   NADPH + L-Glutamyl 5-phosphate + H+ → L-Glutamate 5-semialdehyde + NADP+ + Orthophosphate  (cytoplasmic)
   Genes: Afer_0782

21. L-Glutamate 5-semialdehyde <=> (S)-1-Pyrroline-5-carboxylate + H2O
   L-Glutamate 5-semialdehyde ⇌ (S)-1-Pyrroline-5-carboxylate + H2O  (cytoplasmic)

22. (S)-1-Pyrroline-5-carboxylate + NADPH + H+ => L-Proline + NADP+, EC 1.5.1.2
   NADPH + (S)-1-Pyrroline-5-carboxylate + H+ → NADP+ + L-Proline  (cytoplasmic)
   Genes: Afer_0357

23. (S)-1-Pyrroline-5-carboxylate + NADH + H+ => L-Proline + NAD+, EC 1.5.1.2
   (S)-1-Pyrroline-5-carboxylate + NADH + H+ → NAD+ + L-Proline  (cytoplasmic)
   Genes: Afer_0357

24. L-Valine + 2-Oxoglutarate <=> 3-Methyl-2-oxobutanoic acid + L-Glutamate, EC 2.6.1.42, 2.6.1.6
   L-Valine + 2-Oxoglutarate ⇌ L-Glutamate + 3-Methyl-2-oxobutanoic acid  (cytoplasmic)
   Genes: Afer_1537

25. Acetyl-CoA + 3-Methyl-2-oxobutanoic acid + H2O => alpha-Isopropylmalate + CoA, EC 2.3.3.13
   H2O + 3-Methyl-2-oxobutanoic acid + Acetyl-CoA → CoA + alpha-Isopropylmalate  (cytoplasmic)
   Genes: Afer_1529

26. O-Phospho-L-serine + 2-Oxoglutarate <=> 3-Phosphonooxypyruvate + L-Glutamate, EC 2.6.1.52
   O-Phospho-L-serine + 2-Oxoglutarate ⇌ 3-Phosphonooxypyruvate + L-Glutamate  (cytoplasmic)
   Genes: Afer_1532

27. 3-Phospho-D-glycerate + NAD+ <=> 3-Phosphonooxypyruvate + NADH + H+, EC 1.1.1.95
   NAD+ + 3-Phospho-D-glycerate ⇌ 3-Phosphonooxypyruvate + NADH + H+  (cytoplasmic)
   Genes: Afer_1530

28. L-Leucine + 2-Oxoglutarate <=> 4-Methyl-2-oxopentanoate + L-Glutamate, EC 2.6.1.42, 2.6.1.67, 2.6.1.6
   L-Leucine + 2-Oxoglutarate ⇌ 4-Methyl-2-oxopentanoate + L-Glutamate  (cytoplasmic)
   Genes: Afer_1537

29. L-Glutamate + Oxaloacetate <=> 2-Oxoglutarate + L-Aspartate
   Oxaloacetate + L-Glutamate ⇌ L-Aspartate + 2-Oxoglutarate  (cytoplasmic)

30. Isocitrate + NADP+ <=> 2-Oxoglutarate + CO2 + NADPH + H+, EC 1.1.1.42
   NADP+ + Isocitrate ⇌ NADPH + CO2 + 2-Oxoglutarate + H+  (cytoplasmic)
   Genes: Afer_1881

31. LL-2,6-Diaminoheptanedioate + 2-Oxoglutarate <=> 2,3,4,5-Tetrahydrodipicolinate + L-Glutamate + H2O, EC 2.6.1.83
   LL-2,6-Diaminoheptanedioate + 2-Oxoglutarate ⇌ 2,3,4,5-Tetrahydrodipicolinate + L-Glutamate + H2O  (cytoplasmic)
   Genes: Afer_0939 or Afer_0659

32. N-Acetylornithine + L-Glutamate => L-Ornithine + N-Acetyl-L-glutamate, EC 2.3.1.35
   N-Acetylornithine + L-Glutamate → N-Acetyl-L-glutamate + L-Ornithine  (cytoplasmic)
   Genes: Afer_1664

33. Acetyl-CoA + L-Glutamate <=> CoA + N-Acetyl-L-glutamate, EC 2.3.1.1
   L-Glutamate + Acetyl-CoA ⇌ N-Acetyl-L-glutamate + CoA  (cytoplasmic)
   Genes: Afer_1664

34. Carbamoyl phosphate + L-Ornithine <=> Orthophosphate + L-Citrulline, EC 2.4.1.70
   L-Ornithine + Carbamoyl phosphate ⇌ L-Citrulline + Orthophosphate  (cytoplasmic)

35. ATP + L-Citrulline + L-Aspartate => AMP + Diphosphate + N-(L-Arginino)succinate, EC 6.3.4.5
   L-Aspartate + L-Citrulline + ATP → Diphosphate + N-(L-Arginino)succinate + AMP  (cytoplasmic)
   Genes: Afer_1659

36. N-(L-Arginino)succinate <=> Fumarate + L-Arginine, EC 4.3.2.1
   N-(L-Arginino)succinate ⇌ Fumarate + L-Arginine  (cytoplasmic)
   Genes: Afer_1658

37. Chorismate + L-Glutamine <=> Anthranilate + Pyruvate + L-Glutamate, EC 4.1.3.27
   L-Glutamine + Chorismate ⇌ Anthranilate + L-Glutamate + Pyruvate  (cytoplasmic)
   Genes: Afer_1103 or Afer_0086

38. N-(5-Phospho-D-ribosyl)anthranilate + Diphosphate <=> Anthranilate + 5-Phospho-alpha-D-ribose 1-diphosphate, EC 2.4.2.18
   Diphosphate + N-(5-Phospho-D-ribosyl)anthranilate ⇌ Anthranilate + 5-Phospho-alpha-D-ribose 1-diphosphate  (cytoplasmic)
   Genes: Afer_1468

39. 1-(5-Phospho-D-ribosyl)-ATP + Diphosphate <=> ATP + 5-Phospho-alpha-D-ribose 1-diphosphate, EC 2.4.2.17
   1-(5-Phospho-D-ribosyl)-ATP + Diphosphate ⇌ ATP + 5-Phospho-alpha-D-ribose 1-diphosphate  (cytoplasmic)
   Genes: Afer_1681

40. ATP + D-Ribose 5-phosphate <=> AMP + 5-Phospho-alpha-D-ribose 1-diphosphate, EC 2.7.6.1
   D-Ribose 5-phosphate + ATP ⇌ AMP + 5-Phospho-alpha-D-ribose 1-diphosphate  (cytoplasmic)
   Genes: Afer_1597

41. L-Aspartate 4-semialdehyde + Pyruvate => (2S,4S)-4-Hydroxy-2,3,4,5-tetrahydrodipicolinate + H2O, EC 4.3.3.7
   L-Aspartate 4-semialdehyde + Pyruvate → (2S,4S)-4-Hydroxy-2,3,4,5-tetrahydrodipicolinate + H2O  (cytoplasmic)
   Genes: Afer_0646

42. (2S,4S)-4-Hydroxy-2,3,4,5-tetrahydrodipicolinate + NADPH + H+ => 2,3,4,5-Tetrahydrodipicolinate + NADP+ + H2O, EC 1.17.1.8
   (2S,4S)-4-Hydroxy-2,3,4,5-tetrahydrodipicolinate + NADPH + H+ → NADP+ + 2,3,4,5-Tetrahydrodipicolinate + H2O  (cytoplasmic)
   Genes: Afer_0645

43. Succinyl-CoA + 2,3,4,5-Tetrahydrodipicolinate + H2O => CoA + N-Succinyl-2-L-amino-6-oxoheptanedioate, EC 2.3.1.117
   Succinyl-CoA + 2,3,4,5-Tetrahydrodipicolinate + H2O → CoA + N-Succinyl-2-L-amino-6-oxoheptanedioate  (cytoplasmic)
   Genes: Afer_0660

44. (2S,4S)-4-Hydroxy-2,3,4,5-tetrahydrodipicolinate + NADH + H+ => 2,3,4,5-Tetrahydrodipicolinate + NAD+ + H2O, EC 1.17.1.8
   (2S,4S)-4-Hydroxy-2,3,4,5-tetrahydrodipicolinate + NADH + H+ → 2,3,4,5-Tetrahydrodipicolinate + NAD+ + H2O  (cytoplasmic)
   Genes: Afer_0645

45. Acetyl-CoA + Pyruvate + H2O => (R)-2-Methylmalate + CoA, EC 2.3.1.182
   H2O + Pyruvate + Acetyl-CoA → (R)-2-Methylmalate + CoA  (cytoplasmic)
   Genes: Afer_1538

46. (R)-2-Methylmalate <=> 2-Methylmaleate + H2O, EC 4.2.1.35
   (R)-2-Methylmalate ⇌ 2-Methylmaleate + H2O  (cytoplasmic)
   Genes: Afer_1533 or Afer_1534

47. 2-Methylmaleate + H2O => D-erythro-3-Methylmalate, EC 4.2.1.35
   2-Methylmaleate + H2O → D-erythro-3-Methylmalate  (cytoplasmic)
   Genes: Afer_1534 or Afer_1533

48. D-erythro-3-Methylmalate + NAD+ => 2-Oxobutanoate + CO2 + NADH + H+, EC 1.1.1.85
   D-erythro-3-Methylmalate + NAD+ → 2-Oxobutanoate + CO2 + NADH + H+  (cytoplasmic)
   Genes: Afer_1984 or Afer_1536

49. 2 Pyruvate => (S)-2-Acetolactate + CO2, EC 2.2.1.6
   2 Pyruvate → (S)-2-Acetolactate + CO2  (cytoplasmic)
   Genes: Afer_1546 or Afer_1547 or Afer_1601

50. (S)-2-Acetolactate <=> 3-Hydroxy-3-methyl-2-oxobutanoic acid, EC 1.1.1.86, 5.4.99.3
   (S)-2-Acetolactate ⇌ 3-Hydroxy-3-methyl-2-oxobutanoic acid  (cytoplasmic)
   Genes: Afer_1545

51. 3-Hydroxy-3-methyl-2-oxobutanoic acid + NADPH + H+ => (R)-2,3-Dihydroxy-3-methylbutanoate + NADP+, EC 1.1.1.86
   NADPH + 3-Hydroxy-3-methyl-2-oxobutanoic acid + H+ → NADP+ + (R)-2,3-Dihydroxy-3-methylbutanoate  (cytoplasmic)
   Genes: Afer_1545

52. (R)-2,3-Dihydroxy-3-methylbutanoate => 3-Methyl-2-oxobutanoic acid + H2O, EC 4.2.1.9
   (R)-2,3-Dihydroxy-3-methylbutanoate → H2O + 3-Methyl-2-oxobutanoic acid  (cytoplasmic)
   Genes: Afer_1548

53. ATP + L-Aspartate => ADP + 4-Phospho-L-aspartate, EC 2.7.2.4
   L-Aspartate + ATP → ADP + 4-Phospho-L-aspartate  (cytoplasmic)
   Genes: Afer_0111

54. L-Aspartate 4-semialdehyde + Orthophosphate + NADP+ <=> 4-Phospho-L-aspartate + NADPH + H+, EC 1.2.1.11
   NADP+ + L-Aspartate 4-semialdehyde + Orthophosphate ⇌ NADPH + H+ + 4-Phospho-L-aspartate  (cytoplasmic)
   Genes: Afer_0112

55. N-Succinyl-LL-2,6-diaminoheptanedioate + H2O => Succinate + LL-2,6-Diaminoheptanedioate, EC 3.5.1.18
   N-Succinyl-LL-2,6-diaminoheptanedioate + H2O → Succinate + LL-2,6-Diaminoheptanedioate  (cytoplasmic)
   Genes: Afer_0661

56. LL-2,6-Diaminoheptanedioate <=> meso-2,6-Diaminoheptanedioate, EC 5.1.1.7
   LL-2,6-Diaminoheptanedioate ⇌ meso-2,6-Diaminoheptanedioate  (cytoplasmic)
   Genes: Afer_0657

57. meso-2,6-Diaminoheptanedioate => L-Lysine + CO2, EC 4.1.1.20
   meso-2,6-Diaminoheptanedioate → L-Lysine + CO2  (cytoplasmic)
   Genes: Afer_1814

58. Prephenate <=> Phenylpyruvate + H2O + CO2, EC 4.2.1.91, 4.2.1.51
   Prephenate ⇌ Phenylpyruvate + CO2 + H2O  (cytoplasmic)
   Genes: Afer_0097

59. Phosphoenolpyruvate + Shikimate 3-phosphate <=> Orthophosphate + 5-O-(1-Carboxyvinyl)-3-phosphoshikimate, EC 2.5.1.19
   Phosphoenolpyruvate + Shikimate 3-phosphate ⇌ 5-O-(1-Carboxyvinyl)-3-phosphoshikimate + Orthophosphate  (cytoplasmic)
   Genes: Afer_1354

60. 5-O-(1-Carboxyvinyl)-3-phosphoshikimate => Chorismate + Orthophosphate, EC 4.2.3.5
   5-O-(1-Carboxyvinyl)-3-phosphoshikimate → Orthophosphate + Chorismate  (cytoplasmic)
   Genes: Afer_1718

61. Chorismate + Ammonia => Anthranilate + Pyruvate + H2O, EC 4.1.3.27
   Ammonia + Chorismate → Anthranilate + H2O + Pyruvate  (cytoplasmic)
   Genes: Afer_1103 or Afer_0086

62. Chorismate <=> Prephenate, EC 5.4.99.5
   Chorismate ⇌ Prephenate  (cytoplasmic)
   Genes: Afer_1355

63. Prephenate + NAD+ => 3-(4-Hydroxyphenyl)pyruvate + CO2 + NADH + H+, EC 1.3.1.12
   NAD+ + Prephenate → 3-(4-Hydroxyphenyl)pyruvate + CO2 + NADH + H+  (cytoplasmic)
   Genes: Afer_1157

64. Phosphoenolpyruvate + D-Erythrose 4-phosphate + H2O <=> 2-Dehydro-3-deoxy-D-arabino-heptonate 7-phosphate + Orthophosphate, EC 2.5.1.54
   D-Erythrose 4-phosphate + Phosphoenolpyruvate + H2O ⇌ 2-Dehydro-3-deoxy-D-arabino-heptonate 7-phosphate + Orthophosphate  (cytoplasmic)
   Genes: Afer_0792

65. 2-Dehydro-3-deoxy-D-arabino-heptonate 7-phosphate => 3-Dehydroquinate + Orthophosphate, EC 4.2.3.4
   2-Dehydro-3-deoxy-D-arabino-heptonate 7-phosphate → 3-Dehydroquinate + Orthophosphate  (cytoplasmic)
   Genes: Afer_1717

66. 3-Dehydroquinate <=> 3-Dehydroshikimate + H2O, EC 4.2.1.10
   3-Dehydroquinate ⇌ 3-Dehydroshikimate + H2O  (cytoplasmic)
   Genes: Afer_1716

67. 3-Dehydroshikimate + NADPH + H+ => Shikimate + NADP+, EC 1.1.1.25, 1.1.1.282
   3-Dehydroshikimate + NADPH + H+ → Shikimate + NADP+  (cytoplasmic)
   Genes: Afer_0954

68. ATP + Shikimate => ADP + Shikimate 3-phosphate, EC 2.7.1.71
   Shikimate + ATP → ADP + Shikimate 3-phosphate  (cytoplasmic)
   Genes: Afer_0225

69. L-Cystathionine + H2O => L-Cysteine + Ammonia + 2-Oxobutanoate, EC 4.4.1.1
   L-Cystathionine + H2O → L-Cysteine + 2-Oxobutanoate + Ammonia  (cytoplasmic)
   Genes: Afer_1495

70. L-Histidinol phosphate + H2O => L-Histidinol + Orthophosphate, EC 3.1.3.15
   L-Histidinol phosphate + H2O → L-Histidinol + Orthophosphate  (cytoplasmic)
   Genes: Afer_0351

71. L-Histidinol + 2 NAD+ + H2O <=> L-Histidine + 2 NADH + 2 H+, EC 1.1.1.23
   L-Histidinol + 2 NAD+ + H2O ⇌ L-Histidine + 2 NADH + 2 H+  (cytoplasmic)
   Genes: Afer_1111

72. Acetyl-CoA + H2O + Oxaloacetate => Citrate + CoA, EC 2.3.3.3, 2.3.3.1
   Oxaloacetate + H2O + Acetyl-CoA → CoA + Citrate  (cytoplasmic)
   Genes: Afer_1835

73. Citrate <=> Isocitrate, EC 4.2.1.3
   Citrate ⇌ Isocitrate  (cytoplasmic)
   Genes: Afer_1408

74. 5-Methyltetrahydrofolate + L-Homocysteine => Tetrahydrofolate + L-Methionine, EC 2.1.1.13
   L-Homocysteine + 5-Methyltetrahydrofolate → L-Methionine + Tetrahydrofolate  (cytoplasmic)
   Genes: Afer_0723

75. ATP + L-Methionine + H2O => Orthophosphate + Diphosphate + S-Adenosyl-L-methionine, EC 2.5.1.6
   L-Methionine + ATP + H2O → Diphosphate + S-Adenosyl-L-methionine + Orthophosphate  (cytoplasmic)
   Genes: Afer_1692

76. 5,10-Methylenetetrahydrofolate + Glycine + H2O <=> Tetrahydrofolate + L-Serine, EC 2.1.2.1
   5,10-Methylenetetrahydrofolate + Glycine + H2O ⇌ L-Serine + Tetrahydrofolate  (cytoplasmic)
   Genes: Afer_1805

77. L-Serine + Acetyl-CoA => O-Acetyl-L-serine + CoA, EC 6.2.1.63
   L-Serine + Acetyl-CoA → O-Acetyl-L-serine + CoA  (cytoplasmic)

78. O-Acetyl-L-serine + Hydrogen sulfide => L-Cysteine + Acetate, EC 2.5.1.65, 2.5.1.47
   O-Acetyl-L-serine + Hydrogen sulfide → L-Cysteine + Acetate  (cytoplasmic)
   Genes: Afer_1336 or Afer_0269

79. L-Serine + Indoleglycerol phosphate => L-Tryptophan + D-Glyceraldehyde 3-phosphate + H2O, EC 4.2.1.20
   L-Serine + Indoleglycerol phosphate → D-Glyceraldehyde 3-phosphate + L-Tryptophan + H2O  (cytoplasmic)
   Genes: Afer_1095 or (Afer_1095 and Afer_1094)

80. Sedoheptulose 7-phosphate + D-Glyceraldehyde 3-phosphate <=> D-Ribose 5-phosphate + D-Xylulose 5-phosphate, EC 2.2.1.1
   D-Glyceraldehyde 3-phosphate + Sedoheptulose 7-phosphate ⇌ D-Ribose 5-phosphate + D-Xylulose 5-phosphate  (cytoplasmic)
   Genes: Afer_0166

81. D-Ribose 5-phosphate <=> D-Ribulose 5-phosphate, EC 5.3.1.6
   D-Ribose 5-phosphate ⇌ D-Ribulose 5-phosphate  (cytoplasmic)
   Genes: Afer_1196

82. D-Xylulose 5-phosphate <=> D-Ribulose 5-phosphate, EC 5.1.3.1
   D-Xylulose 5-phosphate ⇌ D-Ribulose 5-phosphate  (cytoplasmic)
   Genes: Afer_0165

83. beta-D-Fructose 6-phosphate + D-Glyceraldehyde 3-phosphate <=> D-Erythrose 4-phosphate + D-Xylulose 5-phosphate, EC 2.2.1.1
   D-Glyceraldehyde 3-phosphate + beta-D-Fructose 6-phosphate ⇌ D-Erythrose 4-phosphate + D-Xylulose 5-phosphate  (cytoplasmic)
   Genes: Afer_0166

84. Sedoheptulose 7-phosphate + D-Glyceraldehyde 3-phosphate <=> D-Erythrose 4-phosphate + beta-D-Fructose 6-phosphate, EC 2.2.1.2
   D-Glyceraldehyde 3-phosphate + Sedoheptulose 7-phosphate ⇌ D-Erythrose 4-phosphate + beta-D-Fructose 6-phosphate  (cytoplasmic)
   Genes: Afer_1009

85. NADH + H+ + 3-Phospho-D-glyceroyl phosphate <=> Orthophosphate + NAD+ + D-Glyceraldehyde 3-phosphate, EC 1.2.1.59, 1.2.1.12
   3-Phospho-D-glyceroyl phosphate + NADH + H+ ⇌ D-Glyceraldehyde 3-phosphate + Orthophosphate + NAD+  (cytoplasmic)
   Genes: Afer_0849

86. D-Glyceraldehyde 3-phosphate <=> Glycerone phosphate, EC 5.3.1.1
   D-Glyceraldehyde 3-phosphate ⇌ Glycerone phosphate  (cytoplasmic)
   Genes: Afer_0851

87. beta-D-Fructose 1,6-bisphosphate <=> Glycerone phosphate + D-Glyceraldehyde 3-phosphate, EC 4.1.2.13
   beta-D-Fructose 1,6-bisphosphate ⇌ D-Glyceraldehyde 3-phosphate + Glycerone phosphate  (cytoplasmic)
   Genes: Afer_0177 or Afer_0895

88. L-Aspartate 4-semialdehyde + NADPH + H+ => L-Homoserine + NADP+, EC 1.1.1.3
   NADPH + L-Aspartate 4-semialdehyde + H+ → L-Homoserine + NADP+  (cytoplasmic)
   Genes: Afer_1813

89. ATP + L-Homoserine => ADP + O-Phospho-L-homoserine, EC 2.7.1.39
   L-Homoserine + ATP → ADP + O-Phospho-L-homoserine  (cytoplasmic)
   Genes: Afer_0650

90. O-Phospho-L-homoserine + H2O => L-Threonine + Orthophosphate, EC 4.2.3.1
   H2O + O-Phospho-L-homoserine → L-Threonine + Orthophosphate  (cytoplasmic)
   Genes: Afer_1848 or Afer_1812

91. L-Threonine <=> Glycine + Acetaldehyde, EC 4.1.2.48, 4.1.2.5
   L-Threonine ⇌ Glycine + Acetaldehyde  (cytoplasmic)
   Genes: Afer_0679

92. 2-Phospho-D-glycerate <=> 3-Phospho-D-glycerate, EC 5.4.2.12, 5.4.2.11
   2-Phospho-D-glycerate ⇌ 3-Phospho-D-glycerate  (cytoplasmic)
   Genes: Afer_1959

93. ATP + 3-Phospho-D-glycerate <=> ADP + 3-Phospho-D-glyceroyl phosphate, EC 2.7.2.3
   ATP + 3-Phospho-D-glycerate ⇌ 3-Phospho-D-glyceroyl phosphate + ADP  (cytoplasmic)
   Genes: Afer_0850

94. O-Phospho-L-serine + Hydrogen sulfide => L-Cysteine + Orthophosphate, EC 2.5.1.65, 2.5.1.47
   O-Phospho-L-serine + Hydrogen sulfide → L-Cysteine + Orthophosphate  (cytoplasmic)
   Genes: Afer_1336 or Afer_0269

95. L-Aspartate 4-semialdehyde + NADH + H+ => L-Homoserine + NAD+, EC 1.1.1.3
   L-Aspartate 4-semialdehyde + NADH + H+ → L-Homoserine + NAD+  (cytoplasmic)
   Genes: Afer_1813

96. N-(5-Phospho-D-ribosyl)anthranilate => 1-(2-Carboxyphenylamino)-1-deoxy-D-ribulose 5-phosphate, EC 5.3.1.24
   N-(5-Phospho-D-ribosyl)anthranilate → 1-(2-Carboxyphenylamino)-1-deoxy-D-ribulose 5-phosphate  (cytoplasmic)
   Genes: Afer_1096

97. 1-(2-Carboxyphenylamino)-1-deoxy-D-ribulose 5-phosphate => Indoleglycerol phosphate + CO2 + H2O, EC 4.1.1.48
   1-(2-Carboxyphenylamino)-1-deoxy-D-ribulose 5-phosphate → CO2 + H2O + Indoleglycerol phosphate  (cytoplasmic)
   Genes: Afer_1097

98. 1-(5-Phospho-D-ribosyl)-ATP + H2O => Phosphoribosyl-AMP + Diphosphate, EC 3.6.1.31
   1-(5-Phospho-D-ribosyl)-ATP + H2O → Diphosphate + Phosphoribosyl-AMP  (cytoplasmic)
   Genes: Afer_1104

99. Phosphoribosyl-AMP + H2O => 5-(5-Phospho-D-ribosylaminoformimino)-1-(5-phosphoribosyl)-imidazole-4-carboxamide, EC 3.5.4.19
   H2O + Phosphoribosyl-AMP → 5-(5-Phospho-D-ribosylaminoformimino)-1-(5-phosphoribosyl)-imidazole-4-carboxamide  (cytoplasmic)
   Genes: Afer_1104

100. 5-(5-Phospho-D-ribosylaminoformimino)-1-(5-phosphoribosyl)-imidazole-4-carboxamide => N-(5'-Phospho-D-1'-ribulosylformimino)-5-amino-1-(5''-phospho-D-ribosyl)-4-imidazolecarboxamide, EC 5.3.1.16
   5-(5-Phospho-D-ribosylaminoformimino)-1-(5-phosphoribosyl)-imidazole-4-carboxamide → N-(5'-Phospho-D-1'-ribulosylformimino)-5-amino-1-(5''-phospho-D-ribosyl)-4-imidazolecarboxamide  (cytoplasmic)
   Genes: Afer_1107

101. O-Phospho-L-serine + H2O => L-Serine + Orthophosphate, EC 3.1.3.3
   O-Phospho-L-serine + H2O → L-Serine + Orthophosphate  (cytoplasmic)
   Genes: Afer_0894

Genes: Afer_1104, Afer_1589, Afer_1545, Afer_1103, Afer_0086, Afer_1495, Afer_1692, Afer_0850, Afer_0357, Afer_0941, Afer_0575, Afer_1662, Afer_0700, Afer_1659, Afer_0112, Afer_0645, Afer_0166, Afer_1548, Afer_1716, Afer_1097, Afer_0661, Afer_1336, Afer_0269, Afer_0849, Afer_1531, Afer_1110, Afer_0782, Afer_0351, Afer_0225, Afer_1355, Afer_1196, Afer_1835, Afer_0723, Afer_1111, Afer_1157, Afer_1813, Afer_1959, Afer_0165, Afer_1529, Afer_0851, Afer_1987, Afer_1450, Afer_1114, Afer_1009, Afer_1814, Afer_1681, Afer_1935, Afer_0679, Afer_1717, Afer_0657, Afer_1547, Afer_1546, Afer_1601, Afer_1718, Afer_1096, Afer_1967, Afer_0871, Afer_0242, Afer_0243, Afer_0774, Afer_1533, Afer_1534, Afer_1665, Afer_0660, Afer_1107, Afer_1848, Afer_1812, Afer_1530, Afer_1408, Afer_1805, Afer_1095, Afer_1094, Afer_1984, Afer_1536, Afer_1537, Afer_1468, Afer_0650, Afer_1532, Afer_0097, Afer_1663, Afer_0646, Afer_0177, Afer_0895, Afer_0954, Afer_1538, Afer_1881, Afer_0111, Afer_1664, Afer_1354, Afer_0792, Afer_1108, Afer_1106, Afer_1109, Afer_1658, Afer_0939, Afer_0659, Afer_1597, Afer_0894